A KEGG organism pathway
Organism: Xanthomonas citri pv. citri MN11 (Prokaryotes > Bacteria > other Gammaproteobacteria > Xanthomonas) (part 5 of 8)
The steps and any description are KEGG's general ones. This genome's genes are matched to them by orthology.

[Reaction sequence 71]
3) Amylose <=> Starch (R02110, EC 2.4.1.18). Catalysed by 1,4-alpha-glucan branching enzyme: J163_00270, J163_00545.
4) Starch <=> Maltodextrin. Starch + n H2O <=> (n+1) Maltodextrin (R11261, EC 3.2.1.68). Catalysed by isoamylase: J163_00550, J163_03418.
5) Maltodextrin <=> 1-alpha-D-[(1->4)-alpha-D-Glucosyl](n-1)-alpha-D-glucopyranoside (R01824, EC 5.4.99.15). Catalysed by (1->4)-alpha-D-glucan 1-alpha-D-glucosylmutase: J163_00548.
6) 1-alpha-D-[(1->4)-alpha-D-Glucosyl](n-1)-alpha-D-glucopyranoside <=> alpha,alpha-Trehalose. 1-alpha-D-[(1->4)-alpha-D-Glucosyl](n-1)-alpha-D-glucopyranoside + H2O <=> alpha,alpha-Trehalose + Maltodextrin (R11256, EC 3.2.1.141). Catalysed by maltooligosyltrehalose trehalohydrolase: J163_00546.

[Reaction sequence 72 (genes listed for only part of it)]
1) Tetrahydrofolate <=> 5,10-Methylenetetrahydrofolate. 5,10-Methylenetetrahydrofolate + Glycine + H2O <=> Tetrahydrofolate + L-Serine (R00945, EC 2.1.2.1). Catalysed by glycine hydroxymethyltransferase: J163_00862.
2) 5,10-Methylenetetrahydrofolate <=> 5,10-Methenyltetrahydrofolate. 5,10-Methylenetetrahydrofolate + NADP+ <=> 5,10-Methenyltetrahydrofolate + NADPH (R01220, EC 1.5.1.5). Catalysed by methylenetetrahydrofolate dehydrogenase (NADP+) / methenyltetrahydrofolate cyclohydrolase: J163_02445.
3) 5,10-Methenyltetrahydrofolate <=> 10-Formyltetrahydrofolate. 5,10-Methenyltetrahydrofolate + H2O <=> 10-Formyltetrahydrofolate + H+ (R01655, EC 3.5.4.9). Catalysed by methylenetetrahydrofolate dehydrogenase (NADP+) / methenyltetrahydrofolate cyclohydrolase: J163_02445.
4) 10-Formyltetrahydrofolate <=> Tetrahydrofolate. Reaction R00943. No gene is listed for this step.

[Reaction sequence 73 (genes listed for only part of it)]
1) Pyruvate <=> (R)-2-Methylmalate. Reaction R07399. No gene is listed for this step.
2) (R)-2-Methylmalate <=> 2-Methylmaleate. (R)-2-Methylmalate <=> 2-Methylmaleate + H2O (R03896, EC 4.2.1.35). Catalysed by 3-isopropylmalate/(R)-2-methylmalate dehydratase large subunit: J163_03618; 3-isopropylmalate/(R)-2-methylmalate dehydratase small subunit: J163_03617.
3) 2-Methylmaleate <=> D-erythro-3-Methylmalate. 2-Methylmaleate + H2O <=> D-erythro-3-Methylmalate (R03898, EC 4.2.1.35). Catalysed by 3-isopropylmalate/(R)-2-methylmalate dehydratase large subunit: J163_03618; 3-isopropylmalate/(R)-2-methylmalate dehydratase small subunit: J163_03617.
4) D-erythro-3-Methylmalate <=> 2-Oxobutanoate. 2-Oxobutanoate + CO2 + NADH + H+ <=> D-erythro-3-Methylmalate + NAD+ (R00994, EC 1.1.1.85). Catalysed by 3-isopropylmalate dehydrogenase: J163_03616.

[Reaction sequence 74 (genes listed for only part of it)]
1) GMP <=> Guanosine. GMP + H2O <=> Guanosine + Orthophosphate (R01227, EC 3.1.3.5). Catalysed by 5'-nucleotidase: J163_01744; 5'/3'-nucleotidase: J163_01867.
2) Guanosine <=> Guanine. Guanosine + Orthophosphate <=> Guanine + alpha-D-Ribose 1-phosphate (R02147, EC 2.4.2.1). Catalysed by purine-nucleoside/S-methyl-5'-thioadenosine phosphorylase / adenosine deaminase: J163_03376.
3) Guanine <=> Xanthine. Reaction R01676. No gene is listed for this step.
4) Xanthine <=> Urate. Reaction R02103 (J163_01320, J163_03060, J163_01321, J163_03061, J163_01322, J163_03062), as in step 7 of reaction sequence 27.

[Reaction sequence 75 (genes listed for only part of it)]
1) 5-(2-Hydroxyethyl)-4-methylthiazole <=> 4-Methyl-5-(2-phosphooxyethyl)thiazole. Reaction R04448. No gene is listed for this step.
2) New starting compound: 4-Amino-5-hydroxymethyl-2-methylpyrimidine <=> 4-Amino-2-methyl-5-(phosphooxymethyl)pyrimidine. ATP + 4-Amino-5-hydroxymethyl-2-methylpyrimidine <=> ADP + 4-Amino-2-methyl-5-(phosphooxymethyl)pyrimidine (R03471, EC 2.7.1.49). Catalysed by hydroxymethylpyrimidine/phosphomethylpyrimidine kinase: J163_01895.
3) 4-Amino-2-methyl-5-(phosphooxymethyl)pyrimidine <=> 4-Amino-5-hydroxymethyl-2-methylpyrimidine diphosphate. Reaction R04509 (J163_01895), as in step 7 of reaction sequence 68.
4) 4-Amino-5-hydroxymethyl-2-methylpyrimidine diphosphate + 4-Methyl-5-(2-phosphooxyethyl)thiazole <=> Thiamin monophosphate. 4-Amino-5-hydroxymethyl-2-methylpyrimidine diphosphate + 4-Methyl-5-(2-phosphooxyethyl)thiazole <=> Diphosphate + Thiamin monophosphate (R03223, EC 2.5.1.3). Catalysed by thiamine-phosphate pyrophosphorylase: J163_03576.

[Reaction sequence 76 (genes listed for only part of it)]
1) 3-Phospho-D-glycerate <=> 3-Phosphonooxypyruvate. 3-Phospho-D-glycerate + NAD+ <=> 3-Phosphonooxypyruvate + NADH + H+ (R01513, EC 1.1.1.95). Catalysed by D-3-phosphoglycerate dehydrogenase / 2-oxoglutarate reductase: J163_00132, J163_01988.
2) 3-Phosphonooxypyruvate <=> O-Phospho-L-serine. O-Phospho-L-serine + 2-Oxoglutarate <=> 3-Phosphonooxypyruvate + L-Glutamate (R04173, EC 2.6.1.52). Catalysed by phosphoserine aminotransferase: J163_01797.
3) O-Phospho-L-serine <=> L-Serine. Reaction R00582. No gene is listed for this step.

[Reaction sequence 77 (genes listed for only part of it)]
1) Dimethylallyl diphosphate + Isopentenyl diphosphate <=> Geranyl diphosphate. Dimethylallyl diphosphate + Isopentenyl diphosphate <=> Diphosphate + Geranyl diphosphate (R01658, EC 2.5.1.1). Catalysed by farnesyl diphosphate synthase: J163_02927.
2) Geranyl diphosphate + Isopentenyl diphosphate <=> trans,trans-Farnesyl diphosphate. Geranyl diphosphate + Isopentenyl diphosphate <=> Diphosphate + trans,trans-Farnesyl diphosphate (R02003, EC 2.5.1.10). Catalysed by farnesyl diphosphate synthase: J163_02927.
3) trans,trans-Farnesyl diphosphate + Isopentenyl diphosphate <=> Geranylgeranyl diphosphate. Reaction R02061. No gene is listed for this step.

[Reaction sequence 78 (genes listed for only part of it)]
1) Putrescine <=> N-Acetylputrescine. Reaction R01156. No gene is listed for this step.
2) N-Acetylputrescine <=> N4-Acetylaminobutanal. N-Acetylputrescine + H2O + Oxygen <=> N4-Acetylaminobutanal + Ammonia + Hydrogen peroxide (R04025, EC 1.4.3.4). Catalysed by monoamine oxidase: J163_03585.
3) N4-Acetylaminobutanal <=> 4-Acetamidobutanoate. N4-Acetylaminobutanal + NAD+ + H2O <=> 4-Acetamidobutanoate + NADH + H+ (R05050, EC 1.2.1.3). Catalysed by aldehyde dehydrogenase (NAD+): J163_01005, J163_04370.
4) 4-Acetamidobutanoate <=> 4-Aminobutanoate. Reaction R01987. No gene is listed for this step.

[Reaction sequence 79 (genes listed for only part of it)]
1) UDP-N-acetyl-alpha-D-glucosamine <=> UDP-N-acetyl-2-amino-2-deoxy-D-glucuronate. UDP-N-acetyl-alpha-D-glucosamine + 2 NAD+ + H2O <=> UDP-N-acetyl-2-amino-2-deoxy-D-glucuronate + 2 NADH + 2 H+ (R00421, EC 1.1.1.136). Catalysed by UDP-N-acetyl-D-glucosamine/UDP-N-acetyl-D-galactosamine dehydrogenase: J163_02253.
2) UDP-N-acetyl-2-amino-2-deoxy-D-glucuronate <=> UDP-N-acetyl-D-galactosaminuronic acid. Reaction R08706. No gene is listed for this step.
3) From the substrate of step 1: UDP-N-acetyl-alpha-D-glucosamine <=> UDP-N-acetyl-D-galactosamine. Reaction R00418. No gene is listed for this step.
4) UDP-N-acetyl-D-galactosamine <=> UDP-N-acetyl-D-galactosaminuronic acid. UDP-N-acetyl-D-galactosamine + 2 NAD+ + H2O <=> UDP-N-acetyl-D-galactosaminuronic acid + 2 NADH + 2 H+ (R06894, EC 1.1.1.-). Catalysed by UDP-N-acetyl-D-glucosamine/UDP-N-acetyl-D-galactosamine dehydrogenase: J163_02253.

[Further reactions]
  3-Oxopropanoate <=> 3-Hydroxypropanoate. 3-Hydroxypropanoate + NADP+ <=> 3-Oxopropanoate + NADPH + H+ (R09289, EC 1.1.1.-). Catalysed by 3-hydroxypropanoate dehydrogenase: J163_00672.
  3-Hydroxypropionyl-CoA <=> Propenoyl-CoA. 3-Hydroxypropionyl-CoA <=> Propenoyl-CoA + H2O (R03045, EC 4.2.1.17). Catalysed by 3-hydroxyacyl-CoA dehydrogenase / enoyl-CoA hydratase / 3-hydroxybutyryl-CoA epimerase: J163_01458.
  2-Hydroxy-2,4-pentadienoate <=> 4-Hydroxy-2-oxopentanoate. 2-Hydroxy-2,4-pentadienoate + H2O <=> 4-Hydroxy-2-oxopentanoate (R02601, EC 4.2.1.80). Catalysed by 2-keto-4-pentenoate hydratase: J163_00275.
  3-Oxo-OPC8-CoA <=> OPC6-CoA. OPC6-CoA + Acetyl-CoA <=> CoA + 3-Oxo-OPC8-CoA (R07891, EC 2.3.1.16). Catalysed by acetyl-CoA acyltransferase: J163_02159.
  3-Oxo-OPC6-CoA <=> OPC4-CoA. OPC4-CoA + Acetyl-CoA <=> CoA + 3-Oxo-OPC6-CoA (R07895, EC 2.3.1.16). Catalysed by acetyl-CoA acyltransferase: J163_02159.
  3-Oxo-OPC4-CoA <=> (+)-7-Isojasmonic acid CoA. (+)-7-Isojasmonic acid CoA + Acetyl-CoA <=> CoA + 3-Oxo-OPC4-CoA (R07899, EC 2.3.1.16). Catalysed by acetyl-CoA acyltransferase: J163_02159.
  Acetoacetyl-CoA <=> (R)-3-Hydroxybutanoyl-CoA. (R)-3-Hydroxybutanoyl-CoA + NADP+ <=> Acetoacetyl-CoA + NADPH + H+ (R01977, EC 1.1.1.36). Catalysed by acetoacetyl-CoA reductase: J163_02557, J163_03648.
  2-Oxoglutarate <=> L-Glutamate. L-Glutamate + NADP+ + H2O <=> 2-Oxoglutarate + Ammonia + NADPH + H+ (R00248, EC 1.4.1.13). Catalysed by glutamate synthase (NADPH) large chain: J163_00143; glutamate synthase (NADPH) small chain: J163_00142.
  5-Oxopentanoate <=> Glutarate. 5-Oxopentanoate + NAD+ + H2O <=> Glutarate + NADH + H+ (R02401, EC 1.2.1.20). Catalysed by succinate-semialdehyde dehydrogenase / glutarate-semialdehyde dehydrogenase: J163_02629.
  Glutaryl-CoA <=> Crotonoyl-CoA. Glutaryl-CoA + Electron-transferring flavoprotein <=> Crotonoyl-CoA + Reduced electron-transferring flavoprotein + CO2 (R02488, EC 1.3.8.6). Catalysed by glutaryl-CoA dehydrogenase: J163_01615.
  1,4-Dihydroxy-2-naphthoyl-CoA <=> 1,4-Dihydroxy-2-naphthoate. 1,4-Dihydroxy-2-naphthoyl-CoA + H2O <=> 1,4-Dihydroxy-2-naphthoate + CoA (R07262, EC 3.1.2.28). Catalysed by 1,4-dihydroxy-2-naphthoyl-CoA hydrolase: J163_00309.
  L-Lysine <=> D-Lysine (R00460, EC 5.1.1.10). Catalysed by amino-acid racemase: J163_01946.
  L-2-Aminoadipate 6-semialdehyde <=> L-2-Aminoadipate (R13037). Catalysed by L-aminoadipate-semialdehyde dehydrogenase: J163_01952.
  L-2-Aminoadipate <=> 2-Oxoadipate. L-2-Aminoadipate + 2-Oxoglutarate <=> 2-Oxoadipate + L-Glutamate (R01939, EC 2.6.1.39). Catalysed by 2-aminoadipate transaminase: J163_02002.
  2-Oxoadipate <=> (R)-2-Hydroxyglutarate. 2-Oxoadipate + Oxygen <=> (R)-2-Hydroxyglutarate + CO2 (R13011, EC 1.13.11.93). Catalysed by 2-oxoadipate dioxygenase/decarboxylase: J163_04002.
  Hydroxypyruvate <=> D-Glycerate. D-Glycerate + NAD+ <=> Hydroxypyruvate + NADH + H+ (R01388, EC 1.1.1.81). Catalysed by glyoxylate/hydroxypyruvate/2-ketogluconate reductase: J163_02889.
  D-Glycerate <=> 2-Phospho-D-glycerate. D-Glycerate + ATP <=> 2-Phospho-D-glycerate + ADP (R08572, EC 2.7.1.165). Catalysed by glycerate 2-kinase: J163_04493.
  2-Phosphoglycolate <=> Glycolate. 2-Phosphoglycolate + H2O <=> Glycolate + Orthophosphate (R01334, EC 3.1.3.18). Catalysed by phosphoglycolate phosphatase: J163_00687, J163_03504, J163_03779.
  Glyoxylate + L-Glutamate <=> 2-Oxoglutarate + Glycine. Glycine + 2-Oxoglutarate <=> Glyoxylate + L-Glutamate (R00372, EC 2.6.1.-). Catalysed by 2-aminoadipate transaminase: J163_02002.
  Glyoxylate <=> Glycine. L-Alanine + Glyoxylate <=> Pyruvate + Glycine (R00369, EC 2.6.1.-). Catalysed by 2-aminoadipate transaminase: J163_02002.
  Hydroxypyruvate <=> D-Glycerate. D-Glycerate + NADP+ <=> Hydroxypyruvate + NADPH + H+ (R01392, EC 1.1.1.79, 1.1.1.81). Catalysed by glyoxylate/hydroxypyruvate/2-ketogluconate reductase: J163_02889.
  D-Ribulose 1-phosphate <=> Glycerone phosphate. D-Ribulose 1-phosphate <=> Glycerone phosphate + Glycolaldehyde (R12696, EC 4.1.2.17). Catalysed by L-fuculose-phosphate aldolase: J163_04375.
  Demethylmenaquinol <=> Menaquinol. Demethylmenaquinol + S-Adenosyl-L-methionine <=> Menaquinol + S-Adenosyl-L-homocysteine (R09736, EC 2.1.1.163). Catalysed by demethylmenaquinone methyltransferase / 2-methoxy-6-polyprenyl-1,4-benzoquinol methylase: J163_00760.
  D-Xylulose <=> D-Xylulose 5-phosphate. ATP + D-Xylulose <=> ADP + D-Xylulose 5-phosphate (R01639, EC 2.7.1.17). Catalysed by xylulokinase: J163_01918, J163_04376.
  trans-Cinnamate <=> cis-3-(3-Carboxyethenyl)-3,5-cyclohexadiene-1,2-diol. trans-Cinnamate + Oxygen + NADH + H+ <=> cis-3-(3-Carboxyethenyl)-3,5-cyclohexadiene-1,2-diol + NAD+ (R06783, EC 1.14.12.19). Catalysed by 3-phenylpropionate/trans-cinnamate dioxygenase ferredoxin component: J163_03100.
  p-Tolualdehyde <=> Toluate. p-Tolualdehyde + NADP+ + H2O <=> Toluate + NADPH + H+ (R05289, EC 1.2.1.28). Catalysed by benzaldehyde dehydrogenase (NAD): J163_00471.
  2-Methylbenzaldehyde <=> o-Toluate. 2-Methylbenzaldehyde + NADP+ + H2O <=> o-Toluate + NADPH + H+ (R05663, EC 1.2.1.28). Catalysed by benzaldehyde dehydrogenase (NAD): J163_00471.
  3-Methylbenzaldehyde <=> m-Methylbenzoate. 3-Methylbenzaldehyde + NADP+ + H2O <=> m-Methylbenzoate + NADPH + H+ (R05664, EC 1.2.1.28). Catalysed by benzaldehyde dehydrogenase (NAD): J163_00471.
  5-Carboxy-2-pentenoyl-CoA <=> (3S)-3-Hydroxyadipyl-CoA. 5-Carboxy-2-pentenoyl-CoA + H2O <=> (3S)-3-Hydroxyadipyl-CoA (R06942, EC 4.2.1.17). Catalysed by 3-hydroxyacyl-CoA dehydrogenase / enoyl-CoA hydratase / 3-hydroxybutyryl-CoA epimerase: J163_01458.
  (3S)-3-Hydroxyadipyl-CoA <=> 3-Oxoadipyl-CoA. (3S)-3-Hydroxyadipyl-CoA + NAD+ <=> 3-Oxoadipyl-CoA + NADH + H+ (R06941, EC 1.1.1.35). Catalysed by 3-hydroxyacyl-CoA dehydrogenase / enoyl-CoA hydratase / 3-hydroxybutyryl-CoA epimerase: J163_01458.
  3-Oxoadipyl-CoA <=> Succinyl-CoA. Succinyl-CoA + Acetyl-CoA <=> CoA + 3-Oxoadipyl-CoA (R00829, EC 2.3.1.16). Catalysed by acetyl-CoA acyltransferase: J163_02159.
  Coproporphyrin III <=> Fe-coproporphyrin III. Fe-coproporphyrin III + 2 H+ <=> Coproporphyrin III + Fe2+ (R11329, EC 4.99.1.9). Catalysed by protoporphyrin/coproporphyrin ferrochelatase: J163_04353.
  L-Galactose <=> L-Galactono-1,4-lactone. L-Galactose + NAD+ <=> L-Galactono-1,4-lactone + NADH + H+ (R07675, EC 1.1.1.122). Catalysed by D-threo-aldose 1-dehydrogenase: J163_00272, J163_04316.
  Pyruvate <=> L-Alanine. L-Alanine + 2-Oxoglutarate <=> Pyruvate + L-Glutamate (R00258, EC 2.6.1.2). Catalysed by alanine-synthesizing transaminase: J163_03656.
  Anthraniloyl-CoA <=> 2-Methylquinolin-4-ol. Anthraniloyl-CoA + 2 Malonyl-CoA <=> 2-Methylquinolin-4-ol + 3 CO2 + 3 CoA (R12049, EC 2.3.1.-). Catalysed by acyl carrier protein: J163_01258, J163_04229.
  Indoleglycerol phosphate <=> Indole. Indoleglycerol phosphate <=> Indole + D-Glyceraldehyde 3-phosphate (R02340, EC 4.2.1.20). Catalysed by tryptophan synthase alpha chain: J163_02879; tryptophan synthase beta chain: J163_02881.
  Acetate <=> Acetyl-CoA. ATP + Acetate + CoA <=> AMP + Diphosphate + Acetyl-CoA (R00235, EC 6.2.1.1). Catalysed by acetyl-CoA synthetase: J163_04309.
  L-Gulonate <=> L-Gulono-1,4-lactone. L-Gulono-1,4-lactone + H2O <=> L-Gulonate (R02933, EC 3.1.1.17). Catalysed by gluconolactonase: J163_00666, J163_04379.
  5,10-Methylenetetrahydrofolate <=> 5-Methyltetrahydrofolate. 5-Methyltetrahydrofolate + NAD+ <=> 5,10-Methylenetetrahydrofolate + NADH + H+ (R07168, EC 1.5.1.54). Catalysed by methylenetetrahydrofolate reductase (NADH): J163_00446, J163_00912.
  Thiamin monophosphate <=> Thiamine. Thiamin monophosphate + H2O <=> Thiamine + Orthophosphate (R02135, EC 3.1.3.1, 3.1.3.100). Catalysed by alkaline phosphatase: J163_02924; ribosome biogenesis GTPase / thiamine phosphate phosphatase: J163_03655.
  2-trans,6-trans-Farnesal <=> Farnesoic acid. 2-trans,6-trans-Farnesal + NAD+ + H2O <=> Farnesoic acid + NADH + H+ (R08146, EC 1.2.1.3). Catalysed by aldehyde dehydrogenase (NAD+): J163_01005, J163_04370.
  L-Threonine <=> 2-Oxobutanoate. L-Threonine <=> 2-Oxobutanoate + Ammonia (R00996, EC 4.3.1.19). Catalysed by threonine dehydratase: J163_00497, J163_03614.
  (Gal)1 (GlcNAc)2 (S)1 <=> (Gal)1 (GlcNAc)1 (S)1. G13074 + H2O <=> G01391 + N-Acetyl-D-glucosamine (R07809, EC 3.2.1.52). Catalysed by hexosaminidase: J163_03235.
  (Gal)1 (GlcNAc)2 (S)2 <=> (Gal)1 (GlcNAc)1 (S)1. G13073 + H2O <=> G01391 + N-Acetyl-D-glucosamine 6-sulfate (R07810, EC 3.2.1.52). Catalysed by hexosaminidase: J163_03235.
  L-Cystathionine <=> L-Cysteine. L-Cystathionine + H2O <=> L-Cysteine + Ammonia + 2-Oxobutanoate (R01001, EC 4.4.1.1). Catalysed by cystathionine gamma-lyase: J163_03760.
  L-Tryptophan <=> 7-Chloro-L-tryptophan. L-Tryptophan + FADH2 + Cl- + Oxygen + H+ <=> 7-Chloro-L-tryptophan + FAD + 2 H2O (R09570, EC 1.14.19.9). Catalysed by tryptophan 7-halogenase: J163_03155, J163_04176, J163_04405.
  7,8-Dihydroneopterin 3'-triphosphate <=> 6-Pyruvoyltetrahydropterin. 7,8-Dihydroneopterin 3'-triphosphate <=> 6-Pyruvoyltetrahydropterin + Triphosphate (R04286, EC 4.2.3.12). Catalysed by 6-pyruvoyltetrahydropterin/6-carboxytetrahydropterin synthase: J163_03772.
  Ammonia <=> L-Glutamine. ATP + L-Glutamate + Ammonia <=> ADP + Orthophosphate + L-Glutamine (R00253, EC 6.3.1.2). Catalysed by glutamine synthetase: J163_00318, J163_02638, J163_02640.
  (2R)-3-Sulfolactate <=> 3-Sulfopyruvate. (2R)-3-Sulfolactate + NAD+ <=> 3-Sulfopyruvate + NADH + H+ (R07136, EC 1.1.1.37). Catalysed by malate dehydrogenase: J163_01129.
  N-Acetylornithine <=> L-Ornithine. N-Acetylornithine + H2O <=> Acetate + L-Ornithine (R00669, EC 3.5.1.16). Catalysed by acetylornithine deacetylase: J163_02506.
  L-Arginine <=> L-Ornithine + Urea. L-Arginine + H2O <=> L-Ornithine + Urea (R00551, EC 3.5.3.1). Catalysed by arginase: J163_04137.
  3-Oxopropanoate <=> Acetyl-CoA. 3-Oxopropanoate + CoA + NAD+ <=> Acetyl-CoA + CO2 + NADH + H+ (R00705, EC 1.2.1.18, 1.2.1.27). Catalysed by malonate-semialdehyde dehydrogenase (acetylating) / methylmalonate-semialdehyde dehydrogenase: J163_01452.
  3-Oxopropanoate <=> Acetyl-CoA. 3-Oxopropanoate + CoA + NADP+ <=> Acetyl-CoA + CO2 + NADPH + H+ (R00706, EC 1.2.1.18). Catalysed by malonate-semialdehyde dehydrogenase (acetylating) / methylmalonate-semialdehyde dehydrogenase: J163_01452.
  (GalNAc)2 (GlcA)1 (S)1 <=> DWA-2. G13043 + H2O <=> DWA-2 + N-Acetylgalactosamine (R07824, EC 3.2.1.35). Catalysed by hyaluronoglucosaminidase: J163_04079.
  D-Galacturonate <=> D-Tagaturonate (R01983, EC 5.3.1.12). Catalysed by glucuronate isomerase: J163_04382.
  Acetoacetate <=> (R)-3-Hydroxybutanoate. (R)-3-Hydroxybutanoate + NAD+ <=> Acetoacetate + NADH + H+ (R01361, EC 1.1.1.30). Catalysed by 3-hydroxybutyrate dehydrogenase: J163_02192.
  1-Dephospho-KDO2-lipid A <=> 1-PEtN-KDO2-lipid A. Phosphatidylethanolamine + 1-Dephospho-KDO2-lipid A <=> Diacylglycerol + 1-PEtN-KDO2-lipid A (R12202, EC 2.7.8.43). Catalysed by lipid A ethanolaminephosphotransferase: J163_01355.
  4'-Dephosphorylated 1-PEtN-KDO-lipid A <=> H. pylori KDO-lipid A. 4'-Dephosphorylated 1-PEtN-KDO-lipid A + H2O <=> H. pylori KDO-lipid A + (R)-3-(Tetradecanoyloxy)hexadecanoic acid (R12204, EC 3.1.1.-). Catalysed by lipid A 3-O-deacylase: J163_00782.
  L-Serine <=> Pyruvate. L-Serine <=> Pyruvate + Ammonia (R00220, EC 4.3.1.17, 4.3.1.19). Catalysed by L-serine dehydratase: J163_03197; threonine dehydratase: J163_00497, J163_03614.
  3-Aminopropanal <=> beta-Alanine. 3-Aminopropanal + NAD+ + H2O <=> beta-Alanine + NADH + H+ (R00904, EC 1.2.1.3). Catalysed by aldehyde dehydrogenase (NAD+): J163_01005, J163_04370.
  8-Amino-7-(carboxyamino)nonanoate <=> Dethiobiotin. 8-Amino-7-(carboxyamino)nonanoate + ATP <=> Dethiobiotin + ADP + Orthophosphate (R12934, EC 6.3.3.3). Catalysed by dethiobiotin synthetase: J163_03774.
  L-Histidine <=> Hercynine. L-Histidine + 3 S-Adenosyl-L-methionine + H+ <=> Hercynine + 3 S-Adenosyl-L-homocysteine (R01169, EC 2.1.1.44). Catalysed by L-histidine Nalpha-methyltransferase: J163_00299.
  1D-myo-Inositol 3-phosphate <=> myo-Inositol. 1D-myo-Inositol 3-phosphate + H2O <=> myo-Inositol + Orthophosphate (R01187, EC 3.1.3.25). Catalysed by myo-inositol-1(or 4)-monophosphatase: J163_02541.
  L-Arginine <=> Agmatine. L-Arginine <=> Agmatine + CO2 (R00566, EC 4.1.1.19). Catalysed by arginine decarboxylase: J163_04074.
  gamma-L-Glutamylputrescine <=> gamma-Glutamyl-gamma-aminobutyraldehyde. gamma-L-Glutamylputrescine + H2O + Oxygen <=> gamma-Glutamyl-gamma-aminobutyraldehyde + Ammonia + Hydrogen peroxide (R07415, EC 1.4.3.-). Catalysed by gamma-glutamylputrescine oxidase: J163_02641.
  6-Phospho-D-gluconate <=> 2-Dehydro-3-deoxy-6-phospho-D-gluconate. 6-Phospho-D-gluconate <=> 2-Dehydro-3-deoxy-6-phospho-D-gluconate + H2O (R02036, EC 4.2.1.12). Catalysed by phosphogluconate dehydratase: J163_02215.
  (S)-Malate <=> Pyruvate + CO2. (S)-Malate + NADP+ <=> Pyruvate + CO2 + NADPH + H+ (R00216, EC 1.1.1.40). Catalysed by malate dehydrogenase (oxaloacetate-decarboxylating)(NADP+): J163_03630.
  D-Galactose <=> alpha-D-Galactose (R10619, EC 5.1.3.3). Catalysed by aldose 1-epimerase: J163_01425.
  2-Oxo-2,3-dihydrofuran-5-acetate <=> 3-Oxoadipate. 2-Oxo-2,3-dihydrofuran-5-acetate + H2O <=> 3-Oxoadipate (R02991, EC 3.1.1.24). Catalysed by 3-oxoadipate enol-lactonase: J163_00488.
  sn-Glycerol 3-phosphate <=> 1-Acyl-sn-glycerol 3-phosphate. sn-Glycerol 3-phosphate + Acyl-CoA <=> 1-Acyl-sn-glycerol 3-phosphate + CoA (R00851, EC 2.3.1.15). Catalysed by glycerol-3-phosphate O-acyltransferase: J163_04400.
  1-Acyl-sn-glycerol 3-phosphate <=> Phosphatidate. Phosphatidate + CoA <=> 1-Acyl-sn-glycerol 3-phosphate + Acyl-CoA (R02241, EC 2.3.1.51). Catalysed by 1-acyl-sn-glycerol-3-phosphate acyltransferase: J163_04227.
  (S)-1-Pyrroline-5-carboxylate <=> L-Proline. L-Proline + NAD+ <=> (S)-1-Pyrroline-5-carboxylate + NADH + H+ (R01248, EC 1.5.1.2). Catalysed by pyrroline-5-carboxylate reductase: J163_03086.
  3-(Methylthio)propanoyl-CoA <=> 3-(Methylthio)acryloyl-CoA. 3-(Methylthio)propanoyl-CoA + Acceptor <=> 3-(Methylthio)acryloyl-CoA + Reduced acceptor (R11130, EC 1.3.99.41). Catalysed by 3-(methylsulfanyl)propanoyl-CoA dehydrogenase: J163_02728.
  Prephenate <=> 3-(4-Hydroxyphenyl)pyruvate. Prephenate + NAD+ <=> 3-(4-Hydroxyphenyl)pyruvate + CO2 + NADH + H+ (R01728, EC 1.3.1.12). Catalysed by prephenate dehydrogenase: J163_01672.
  Succinate semialdehyde <=> Succinate. Succinate semialdehyde + NAD+ + H2O <=> Succinate + NADH + H+ (R00713, EC 1.2.1.16). Catalysed by succinate-semialdehyde dehydrogenase / glutarate-semialdehyde dehydrogenase: J163_02629.
  Succinate semialdehyde <=> Succinate. Succinate semialdehyde + NADP+ + H2O <=> Succinate + NADPH + H+ (R00714, EC 1.2.1.16, 1.2.1.79). Catalysed by succinate-semialdehyde dehydrogenase / glutarate-semialdehyde dehydrogenase: J163_02629.
  Prephenate <=> L-Arogenate. Oxaloacetate + L-Arogenate <=> L-Aspartate + Prephenate (R01731, EC 2.6.1.57). Catalysed by aromatic-amino-acid transaminase: J163_00236.
  Benzaldehyde <=> Benzoate. Benzaldehyde + NAD+ + H2O <=> Benzoate + NADH + H+ (R01419, EC 1.2.1.28). Catalysed by benzaldehyde dehydrogenase (NAD): J163_00471.
  Pectate <=> Digalacturonate. Pectate + H2O <=> Digalacturonate + Pectate (R02360, EC 3.2.1.15). Catalysed by polygalacturonase: J163_00778, J163_02530.
  L-Ornithine <=> D-Ornithine (R00672, EC 5.1.1.10). Catalysed by amino-acid racemase: J163_01946.
  L-Arogenate <=> L-Phenylalanine. L-Arogenate <=> L-Phenylalanine + H2O + CO2 (R00691, EC 4.2.1.51, 4.2.1.91). Catalysed by cyclohexadienyl dehydratase: J163_00715; chorismate mutase / prephenate dehydratase: J163_01798.
  O-Acetyl-L-serine + Hydrogen sulfide <=> L-Cysteine. O-Acetyl-L-serine + Hydrogen sulfide <=> L-Cysteine + Acetate (R00897, EC 2.5.1.47). Catalysed by cysteine synthase: J163_03499, J163_03785.
  N-Acylsphingosine <=> Glucosylceramide. UDP-glucose + N-Acylsphingosine <=> UDP + Glucosylceramide (R01497, EC 2.4.1.80). Catalysed by ceramide glucosyltransferase: J163_02733.
  Methanol <=> Formaldehyde. Methanol + 2 Ferricytochrome cL <=> Formaldehyde + 2 Ferrocytochrome cL + 2 H+ (R01146, EC 1.1.2.10). Catalysed by lanthanide-dependent methanol dehydrogenase: J163_00765.
  Starch <=> D-Glucose 1-phosphate. Starch + Orthophosphate <=> Amylose + D-Glucose 1-phosphate (R02111, EC 2.4.1.1). Catalysed by 4-alpha-glucanotransferase: J163_00547.
  D-Glucose 1-phosphate <=> D-Glucose 6-phosphate (R08639, EC 5.4.2.2). Catalysed by phosphomannomutase / phosphoglucomutase: J163_03736, J163_04063.
  UDP-N-acetyl-alpha-D-glucosamine <=> UDP-N-acetyl-D-mannosamine (R00420, EC 5.1.3.14). Catalysed by UDP-N-acetylglucosamine 2-epimerase (non-hydrolysing): J163_00153.
  Hexadecanoic acid <=> Palmitoyl-CoA. ATP + Hexadecanoic acid + CoA <=> AMP + Palmitoyl-CoA + Diphosphate (R01280, EC 6.2.1.3). Catalysed by long-chain-fatty-acid---CoA ligase: J163_02024.
  Ubiquinone + NADH + H+ => Ubiquinol + NAD+. Ubiquinone + NADH + H+ + 4 H+ <=> Ubiquinol + NAD+ + 4 H+ (R11945, EC 7.1.1.2). Catalysed by NADH-quinone oxidoreductase subunit A: J163_02867; NADH-quinone oxidoreductase subunit B: J163_02866; NADH-quinone oxidoreductase subunit C: J163_02865; NADH-quinone oxidoreductase subunit D: J163_02864; NADH-quinone oxidoreductase subunit E: J163_02863; NADH-quinone oxidoreductase subunit F: J163_02862; NADH-quinone oxidoreductase subunit G: J163_02861; NADH-quinone oxidoreductase subunit H: J163_02860; NADH-quinone oxidoreductase subunit I: J163_02859; NADH-quinone oxidoreductase subunit J: J163_02858; NADH-quinone oxidoreductase subunit K: J163_02857; NADH-quinone oxidoreductase subunit L: J163_02856; NADH-quinone oxidoreductase subunit M: J163_02855; NADH-quinone oxidoreductase subunit N: J163_02854.
  D-Ribose 5-phosphate <=> 5-Phospho-alpha-D-ribose 1-diphosphate. ATP + D-Ribose 5-phosphate <=> AMP + 5-Phospho-alpha-D-ribose 1-diphosphate (R01049, EC 2.7.6.1). Catalysed by ribose-phosphate pyrophosphokinase: J163_01072.
  2-Oxoadipate <=> Glutaryl-CoA. 2-Oxoadipate + CoA + NAD+ <=> Glutaryl-CoA + CO2 + NADH + H+ (R01933, EC 1.2.1.-). Catalysed by dihydrolipoyl dehydrogenase: J163_01681, J163_03816; 2-oxoglutarate dehydrogenase E2 component (dihydrolipoamide succinyltransferase): J163_01682.
  Malonyl-[acyl-carrier protein] + Hexadecanoyl-[acp] <=> 3-Oxostearoyl-[acp]. Hexadecanoyl-[acp] + Malonyl-[acyl-carrier protein] <=> 3-Oxostearoyl-[acp] + Acyl-carrier protein + CO2 (R07762, EC 2.3.1.179, 2.3.1.41). Catalysed by 3-oxoacyl-[acyl-carrier-protein] synthase I: J163_03782, J163_04213; 3-oxoacyl-[acyl-carrier-protein] synthase II: J163_01259.
  3-Oxostearoyl-[acp] <=> (3R)-3-Hydroxyoctadecanoyl-[acyl-carrier protein]. 3-Oxostearoyl-[acp] + NADPH + H+ <=> (3R)-3-Hydroxyoctadecanoyl-[acyl-carrier protein] + NADP+ (R07763, EC 1.1.1.100). Catalysed by 3-oxoacyl-[acyl-carrier protein] reductase: J163_00195, J163_00502, J163_01257, J163_02276, J163_04218.
  (3R)-3-Hydroxyoctadecanoyl-[acyl-carrier protein] <=> (2E)-Octadecenoyl-[acp]. (3R)-3-Hydroxyoctadecanoyl-[acyl-carrier protein] <=> (2E)-Octadecenoyl-[acp] + H2O (R07764, EC 2.3.1.-, 4.2.1.-). Catalysed by 3-hydroxyacyl-[acyl-carrier-protein] dehydratase: J163_01552.
  Retinol <=> Retinal. Retinol + NAD+ <=> Retinal + NADH + H+ (R02124, EC 1.1.1.1). Catalysed by alcohol dehydrogenase: J163_02991; S-(hydroxymethyl)glutathione dehydrogenase / alcohol dehydrogenase: J163_00769, J163_00853.
  CoA <=> Acyl-carrier protein. CoA + Apo-[acyl-carrier protein] <=> Adenosine 3',5'-bisphosphate + Acyl-carrier protein (R01625, EC 2.7.8.-). Catalysed by 4'-phosphopantetheinyl transferase: J163_04297.
  Pantetheine 4'-phosphate <=> Dephospho-CoA. Dephospho-CoA + H2O <=> Pantetheine 4'-phosphate + AMP (R03036, EC 3.6.1.9). Catalysed by nucleoside triphosphate diphosphatase: J163_03226.
  Acetoacetyl-CoA <=> Acetoacetate. Succinyl-CoA + Acetoacetate <=> Succinate + Acetoacetyl-CoA (R00410, EC 2.8.3.5). Catalysed by 3-oxoacid CoA-transferase subunit A: J163_03735; 3-oxoacid CoA-transferase subunit B: J163_03734.
  (S)-3-Hydroxybutanoyl-CoA <=> (R)-3-Hydroxybutanoyl-CoA (R03276, EC 5.1.2.3). Catalysed by 3-hydroxyacyl-CoA dehydrogenase / enoyl-CoA hydratase / 3-hydroxybutyryl-CoA epimerase: J163_01458.
  (R)-3-Hydroxybutanoyl-CoA <=> Poly-beta-hydroxybutyrate. n (R)-3-Hydroxybutanoyl-CoA <=> Poly-beta-hydroxybutyrate + n CoA (R04254, EC 2.3.1.304). Catalysed by poly[(R)-3-hydroxyalkanoate] polymerase subunit PhaC: J163_02195; poly[(R)-3-hydroxyalkanoate] polymerase subunit PhaE: J163_02194.
  Poly-beta-hydroxybutyrate <=> (R)-3-((R)-3-Hydroxybutanoyloxy)butanoate. Poly-beta-hydroxybutyrate + H2O <=> Poly[(R)-3-hydroxybutanoate]x + (R)-3-((R)-3-Hydroxybutanoyloxy)butanoate (R05118, EC 3.1.1.75). Catalysed by poly(3-hydroxybutyrate) depolymerase: J163_01542.
  Crotonoyl-CoA <=> Butanoyl-CoA. Butanoyl-CoA + NAD+ <=> Crotonoyl-CoA + NADH + H+ (R01171, EC 1.3.1.44). Catalysed by enoyl-[acyl-carrier protein] reductase / trans-2-enoyl-CoA reductase (NAD+): J163_00253.
  3-Oxopropanoate <=> beta-Alanine. L-Alanine + 3-Oxopropanoate <=> Pyruvate + beta-Alanine (R00907, EC 2.6.1.18). Catalysed by beta-alanine--pyruvate transaminase: J163_02649.
  Propanoyl-CoA <=> 2-Methylacetoacetyl-CoA. Propanoyl-CoA + Acetyl-CoA <=> CoA + 2-Methylacetoacetyl-CoA (R00927, EC 2.3.1.16). Catalysed by acetyl-CoA acyltransferase: J163_02159.
  Propanoyl-CoA <=> Enzyme N6-(S-propyldihydrolipoyl)lysine. Propanoyl-CoA + Enzyme N6-(dihydrolipoyl)lysine <=> CoA + Enzyme N6-(S-propyldihydrolipoyl)lysine (R10998, EC 2.3.1.168). Catalysed by 2-oxoisovalerate dehydrogenase E2 component (dihydrolipoyl transacylase): J163_00563.
  2,5-Dichloro-4-oxohex-2-enedioate <=> 2,5-Dichloro-carboxymethylenebut-2-en-4-olide. 2,5-Dichloro-carboxymethylenebut-2-en-4-olide + H2O <=> 2,5-Dichloro-4-oxohex-2-enedioate (R06835, EC 3.1.1.45). Catalysed by carboxymethylenebutenolidase: J163_02901.
  L-Glutamate <=> L-Glutamine. L-Glutamine + H2O <=> L-Glutamate + Ammonia (R00256, EC 6.3.5.5). Catalysed by carbamoyl-phosphate synthase large subunit: J163_02007; carbamoyl-phosphate synthase small subunit: J163_02005.
  2-Oxoglutaramate <=> 2-Oxoglutarate. 2-Oxoglutaramate + H2O <=> 2-Oxoglutarate + Ammonia (R00269, EC 3.5.1.3). Catalysed by omega-amidase: J163_02478.
  2-Oxoglutarate <=> L-Glutamate. 2 L-Glutamate + NADP+ <=> L-Glutamine + 2-Oxoglutarate + NADPH + H+ (R00114, EC 1.4.1.13). Catalysed by glutamate synthase (NADPH) large chain: J163_00143; glutamate synthase (NADPH) small chain: J163_00142.

Name of this pathway: Metabolic pathways - Xanthomonas citri pv. citri MN11
KEGG pathway xcr01100
